Pyruvate metabolism in Homo sapiens
Subsystem of blankName (saracardoso/Metabolic_Models), a genome-scale metabolic model of Homo sapiens. It holds 33 reactions and 47 genes.

reaction | equation | compartment | EC | gene rule | PMID
MAR01568 | acetaldehyde + H2O + NAD+ -> acetate + 2 H+ + NADH | cytosol | 1.2.1.4, 1.2.1.5 | ALDH3B1 or ALDH3A1 or ALDH3B2 or ALDH1A3 | 11790142, 2060039, 2549038, 4387261, 8155713, 8328987 Closed in the default model.
MAR04087 | malate + NAD+ -> CO2 + NADH + pyruvate | mitochondria | 1.1.1.38, 1.1.1.39 | ME2 or ME3 | 15989682, 16171388, 4407365, 4778267, 7757881, 8106447 Closed in the default model.
MAR04143 | ATP + HCO3- + pyruvate -> ADP + H+ + OAA + Pi | mitochondria | 6.4.1.1 | PC | 12437512, 7918683
MAR04103 | GTP + OAA -> CO2 + GDP + PEP | mitochondria | 4.1.1.32 | PCK2 | 11851336, 14505680, 728402, 8325643, 8645161 Closed in the default model.
MAR04280 | H+ + NADH + pyruvate -> L-lactate + NAD+ | mitochondria | 1.1.1.27 | LDHB or LDHA or UEVLD or LDHC or LDHAL6A or LDHAL6B | 12042361, 17045662, 7449128, 9927705, 18253497 Closed in the default model.
MAR04089 | malate + NADP+ -> CO2 + NADPH + pyruvate | cytosol | 1.1.1.38, 1.1.1.40 | RWDD2A or ME1 | 15989682, 16171388, 1935931, 4407365, 4778267, 7757881, 8106447 Closed in the default model.
MAR08512 | D-lactate + NAD+ <-> H+ + NADH + pyruvate | cytosol | 1.1.2.4 | LDHD | -
MAR04091 | malate + NADP+ -> CO2 + NADPH + pyruvate | mitochondria | 1.1.1.38, 1.1.1.40 | ME2 or ME3 | 15989682, 16171388, 1935931, 4407365, 4778267, 7757881, 8106447 Closed in the default model.
MAR04093 | acetyl-CoA + H2O -> acetate + CoA + H+ | cytosol | 3.1.2.1 | ACOT12 | 11322891, 12545200, 16951743, 34392, 6151837, 7696329 Closed in the default model.
MAR04095 | acetyl-CoA + H2O -> acetate + CoA + H+ | mitochondria | 3.1.2.1 | ACOT12 | 11322891, 12545200, 16951743, 34392, 6151837, 7696329 Closed in the default model.
MAR04101 | GTP + OAA -> CO2 + GDP + PEP | cytosol | 4.1.1.32 | PCK1 | 11851336, 14505680, 728402, 8325643, 8645161 Closed in the default model.
MAR04193 | CDP + H+ + PEP -> CTP + pyruvate | cytosol | 2.7.1.40 | PKM or PKLR | 1009117, 7154942 Closed in the default model.
MAR08498 | acetone + H+ + NADPH + O2 -> H2O + hydroxyacetone + NADP+ | cytosol | - | CYP2E1 | - Closed in the default model.
MAR08499 | H+ + hydroxyacetone + NADPH + O2 -> 2 H2O + methylglyoxal + NADP+ | cytosol | - | CYP2E1 | - Closed in the default model.
MAR03853 | GSH + methylglyoxal -> (R)-S-lactoylglutathione | cytosol | 4.4.1.5 | GLO1 or GLOD4 | -
MAR03857 | (R)-S-lactoylglutathione + H2O -> D-lactate + GSH + H+ | cytosol | 3.1.2.6 | HAGH or HAGHL | -
MAR03859 | D-lactate [cytosol] + 2 ferricytochrome C [mitochondria] -> 2 ferrocytochrome C [mitochondria] + 2 H+ [cytosol] + pyruvate [cytosol] | several | 1.1.2.4 | LDHD or CYB5D1 | - Closed in the default model.
MAR08502 | (R)-S-lactoylglutathione + H+ + NADH <-> D-lactaldehyde + GSH + NAD+ | cytosol | 1.1.1.1 | ADHFE1 or ADH6 or ADH1A or ADH7 or ADH1B or ADH5 or ADH4 or ADH1C | -
MAR08504 | D-lactaldehyde + H2O + NAD+ -> D-lactate + 2 H+ + NADH | cytosol | 1.2.1.3 | ALDH3A2 or ALDH2 or ALDH1B1 or ALDH9A1 or ALDH7A1 | - Closed in the default model.
MAR08509 | D-lactaldehyde + H+ + NADPH -> NADP+ + propane-1,2-diol | cytosol | 1.1.1.21, 1.1.1.2 | AKR7A2 or AKR1B1 or AKR1A1 | -
MAR08507 | NAD+ + propane-1,2-diol -> D-lactaldehyde + H+ + NADH | cytosol | - | ADHFE1 or ADH6 or PTGR3 or ADH1A or ADH7 or ADH1B or ADH5 or ADH4 or ADH1C | -
MAR08508 | NAD+ + propane-1,2-diol -> H+ + lactaldehyde + NADH | cytosol | - | ADHFE1 or ADH6 or PTGR3 or ADH1A or ADH7 or ADH1B or ADH5 or ADH4 or ADH1C | - Closed in the default model.
MAR03855 | H+ + lactaldehyde + NADPH -> NADP+ + propane-1,2-diol | cytosol | 1.1.1.21 | AKR1B1 or AKR1B10 | - Closed in the default model.
MAR08503 | H2O + lactaldehyde + NAD+ -> 2 H+ + L-lactate + NADH | cytosol | 1.2.1.4, 1.2.1.5 | ALDH3B1 or ALDH3A2 or ALDH3A1 or ALDH3B2 or ALDH9A1 or ALDH7A1 or ALDH1A3 | - Closed in the default model.
MAR08514 | 2 ferricytochrome C [mitochondria] + L-lactate [cytosol] -> 2 ferrocytochrome C [mitochondria] + 2 H+ [cytosol] + pyruvate [cytosol] | several | 1.1.2.4 | LDHD or CYB5D1 | - Closed in the default model.
MAR03854 | H+ + methylglyoxal + NADH -> lactaldehyde + NAD+ | cytosol | 1.1.1.21 | AKR1B1 or AKR1B10 | - Closed in the default model.
MAR08497 | H+ + methylglyoxal + NADPH -> hydroxyacetone + NADP+ | cytosol | 1.1.1.21, 1.1.1.2 | AKR7A2 or AKR1B1 or AKR1A1 | -
MAR08500 | H+ + hydroxyacetone + NADPH -> NADP+ + propane-1,2-diol | cytosol | 1.1.1.21, 1.1.1.2 | AKR7A2 or AKR1B1 or AKR1A1 | -
MAR08501 | H+ + methylglyoxal + NADPH -> D-lactaldehyde + NADP+ | cytosol | 1.1.1.79, 1.1.1.81 | GRHPR | -
MAR08506 | H2O + lactaldehyde + NAD+ -> 2 H+ + L-lactate + NADH | mitochondria | 1.2.1.3 | ALDH3A2 or ALDH2 or ALDH1B1 or ALDH9A1 or ALDH7A1 | - Closed in the default model.
MAR08511 | (R)-S-lactoylglutathione + H2O -> D-lactate + GSH + H+ | mitochondria | 3.1.2.6 | HAGH or HAGHL | -
MAR08516 | DHAP -> methylglyoxal + Pi | cytosol | - | AUH | -
MAR08517 | GAP -> methylglyoxal + Pi | cytosol | 4.2.3.3 | - | - Closed in the default model.

Genes: ALDH3B1, ALDH3A1, ALDH3B2, ALDH1A3, GLO1, GLOD4, AKR1B1, AKR1B10, HAGH, HAGHL, LDHD, CYB5D1, ME2, ME3, RWDD2A, ME1, ACOT12, PCK1, PCK2, PC, PKM, PKLR, AKR7A2, AKR1A1, CYP2E1, GRHPR, ADHFE1, ADH6, ADH1A, ADH7, ADH1B, ADH5, ADH4, ADH1C, ALDH3A2, ALDH9A1, ALDH7A1, ALDH2, ALDH1B1, PTGR3, AUH, LDHB, LDHA, UEVLD, LDHC, LDHAL6A, LDHAL6B